1423822.8 (Tjmoutinho/Lactobacillus): Glycolysis / Gluconeogenesis
Organism: Loigolactobacillus coryniformis subsp. torquens DSM 20004 = KCTC 3535
21 reactions and 28 genes.
The model file names no subsystems; reactions are grouped by the subsystem or pathway that their identifiers have in BiGG, VMH, KEGG or MetaCyc, so a group may be only a fragment of its pathway.

1. ATP:oxaloacetate carboxy-lyase (transphosphorylating;phosphoenolpyruvate-forming), EC 4.1.1.49
   ATP + Oxaloacetate → ADP + CO2 + Phosphoenolpyruvate  (cytosol)
   Genes: 1423822_._8_._peg_._1525

2. ITP:oxaloacetate carboxy-lyase (adding ITP; phosphoenolpyruvate-forming), EC 4.1.1.32
   Oxaloacetate + ITP ⇌ CO2 + Phosphoenolpyruvate + IDP  (cytosol)
   Genes: 1423822_._8_._peg_._1799

3. ATP:pyruvate 2-O-phosphotransferase, EC 2.7.1.40
   ATP + Pyruvate ⇌ ADP + Phosphoenolpyruvate + H+  (cytosol)
   Genes: 1423822_._8_._peg_._1570

4. 2-phospho-D-glycerate hydro-lyase (phosphoenolpyruvate-forming), EC 4.2.1.11
   2-Phospho-D-glycerate ⇌ H2O + Phosphoenolpyruvate  (cytosol)
   Genes: 1423822_._8_._peg_._2153

5. Salicin 6-phosphate glucohydrolase, EC 3.2.1.86
   H2O + Salicin-6P → beta-D-Glucose 6-phosphate + Saligenin  (cytosol)
   Genes: (1423822_._8_._peg_._1919 or 1423822_._8_._peg_._2320 or 1423822_._8_._peg_._2662 or 1423822_._8_._peg_._2731 or 1423822_._8_._peg_._685) or (1423822_._8_._peg_._1919 or 1423822_._8_._peg_._2320 or 1423822_._8_._peg_._2662 or 1423822_._8_._peg_._2731 or 1423822_._8_._peg_._685)

6. beta-D-Glucose 6-phosphate ketol-isomerase, EC 5.3.1.9
   beta-D-Glucose 6-phosphate ⇌ D-fructose-6-phosphate  (cytosol)
   Genes: 1423822_._8_._peg_._2085

7. ATP:beta-D-glucose 6-phosphotransferase, EC 2.7.1.1, 2.7.1.2
   ATP + beta-D-Glucose ⇌ ADP + H+ + beta-D-Glucose 6-phosphate  (cytosol)
   Genes: 1423822_._8_._peg_._1829

8. alpha-D-Glucose 6-phosphate ketol-isomerase, EC 5.1.3.15, 5.3.1.9
   D-glucose-6-phosphate ⇌ beta-D-Glucose 6-phosphate  (cytosol)
   Genes: 1423822_._8_._peg_._2085

9. D-Glyceraldehyde-3-phosphate:NAD+ oxidoreductase(phosphorylating), EC 1.2.1.12, 1.2.1.59
   NAD + Phosphate + Glyceraldehyde3-phosphate ⇌ NADH + H+ + 1,3-Bisphospho-D-glycerate  (cytosol)
   Genes: 1423822_._8_._peg_._2200

10. ATP:3-phospho-D-glycerate 1-phosphotransferase, EC 2.7.2.3
   ATP + 3-Phosphoglycerate ⇌ ADP + 1,3-Bisphospho-D-glycerate  (cytosol)
   Genes: 1423822_._8_._peg_._2199

11. 3-phospho-D-glycerate 1,2-phosphomutase, EC 5.4.2.1, 5.4.2.4
   H+ + 1,3-Bisphospho-D-glycerate ⇌ DPG  (cytosol)
   Genes: 1423822_._8_._peg_._2217

12. GTP:oxaloacetate carboxy-lyase (adding GTP;phosphoenolpyruvate-forming), EC 4.1.1.32
   Oxaloacetate + GTP → CO2 + GDP + Phosphoenolpyruvate  (cytosol)
   Genes: 1423822_._8_._peg_._1799

13. (S)-Lactate:NAD+ oxidoreductase, EC 1.1.1.27
   NAD + L-Lactate ⇌ NADH + Pyruvate + H+  (cytosol)
   Genes: (1423822_._8_._peg_._2274 or 1423822_._8_._peg_._2505 or 1423822_._8_._peg_._2774 or 1423822_._8_._peg_._592) or (1423822_._8_._peg_._2274 or 1423822_._8_._peg_._2505 or 1423822_._8_._peg_._2774 or 1423822_._8_._peg_._592)

14. pyruvate:thiamin diphosphate acetaldehydetransferase (decarboxylating), EC 1.2.4.1, 2.2.1.6, 4.1.1.1
   Pyruvate + TPP + H+ → CO2 + 2-Hydroxyethyl-ThPP  (cytosol)
   Genes: (1423822_._8_._peg_._2767 and 1423822_._8_._peg_._2768) or 1423822_._8_._peg_._2130

15. D-glyceraldehyde-3-phosphate aldose-ketose-isomerase, EC 5.3.1.1
   Glyceraldehyde3-phosphate ⇌ Glycerone-phosphate  (cytosol)
   Genes: 1423822_._8_._peg_._2198

16. D-Glucose-1-phosphate:D-glucose-1-phosphate 6-phosphotransferase, EC 2.7.1.41
   2 H+ + 2 Glucose-1-phosphate ⇌ D-Glucose + alpha-D-glucose-1,6-biphosphate  (cytosol)
   Genes: 1423822_._8_._peg_._3008

17. D-glucose 1-epimerase, EC 5.1.3.3
   D-Glucose ⇌ beta-D-Glucose  (cytosol)
   Genes: 1423822_._8_._peg_._2537

18. Arbutin 6-phosphate glucohydrolase, EC 3.2.1.86
   H2O + Arbutin-6P → Quinol + beta-D-Glucose 6-phosphate  (cytosol)
   Genes: (1423822_._8_._peg_._1919 or 1423822_._8_._peg_._2320 or 1423822_._8_._peg_._2662 or 1423822_._8_._peg_._2731 or 1423822_._8_._peg_._685) or (1423822_._8_._peg_._1919 or 1423822_._8_._peg_._2320 or 1423822_._8_._peg_._2662 or 1423822_._8_._peg_._2731 or 1423822_._8_._peg_._685)

19. 2-Phospho-D-glycerate 2,3-phosphomutase, EC 5.4.2.1, 5.4.2.11, 5.4.2.12
   2-Phospho-D-glycerate ⇌ 3-Phosphoglycerate  (cytosol)
   Genes: 1423822_._8_._peg_._1093 or 1423822_._8_._peg_._2291

20. Ethanol:NAD+ oxidoreductase, EC 1.1.1.1, 1.1.1.71
   NAD + Ethanol ⇌ NADH + H+ + Acetaldehyde  (cytosol)
   Genes: 1423822_._8_._peg_._2063 or 1423822_._8_._peg_._2063

21. alpha-D-Glucose 1-phosphate 1,6-phosphomutase, EC 5.4.2.2, 5.4.2.5
   Glucose-1-phosphate ⇌ D-glucose-6-phosphate  (cytosol)
   Genes: 1423822_._8_._peg_._28

Genes: 1423822_._8_._peg_._1525, 1423822_._8_._peg_._1799, 1423822_._8_._peg_._1570, 1423822_._8_._peg_._1919, 1423822_._8_._peg_._2320, 1423822_._8_._peg_._2662, 1423822_._8_._peg_._2731, 1423822_._8_._peg_._685, 1423822_._8_._peg_._2200, 1423822_._8_._peg_._2085, 1423822_._8_._peg_._2274, 1423822_._8_._peg_._2505, 1423822_._8_._peg_._2774, 1423822_._8_._peg_._592, 1423822_._8_._peg_._2198, 1423822_._8_._peg_._1829, 1423822_._8_._peg_._3008, 1423822_._8_._peg_._2199, 1423822_._8_._peg_._1093, 1423822_._8_._peg_._2291, 1423822_._8_._peg_._2063, 1423822_._8_._peg_._2767, 1423822_._8_._peg_._2768, 1423822_._8_._peg_._2130, 1423822_._8_._peg_._2153, 1423822_._8_._peg_._2217, 1423822_._8_._peg_._28, 1423822_._8_._peg_._2537